Metabolic pathways - Lawsonia intracellularis PHE/MN1-00 (part 3 of 4)
KEGG pathway lip01100
Organism: Lawsonia intracellularis PHE/MN1-00 (Prokaryotes > Bacteria > Thermodesulfobacteriota > Lawsonia)
The steps and any description are KEGG's general ones. This genome's genes are matched to them by orthology.

Siroheme biosynthesis, glutamyl-tRNA => siroheme (module M00846, partly present):
4. Porphobilinogen <=> Hydroxymethylbilane. 4 Porphobilinogen + H2O <=> Hydroxymethylbilane + 4 Ammonia (R00084, EC 2.5.1.61). Catalysed by hydroxymethylbilane synthase: hemC (LI1011).
5. Hydroxymethylbilane <=> Uroporphyrinogen III. Hydroxymethylbilane <=> Uroporphyrinogen III + H2O (R03165, EC 4.2.1.75). Catalysed by uroporphyrinogen III methyltransferase / synthase: cysG (LI0117).
6. Uroporphyrinogen III <=> Precorrin 2. 2 S-Adenosyl-L-methionine + Uroporphyrinogen III <=> 2 S-Adenosyl-L-homocysteine + Precorrin 2 (R03194, EC 2.1.1.107). Catalysed by uroporphyrinogen III methyltransferase / synthase: cysG.
7. Precorrin 2 <=> Sirohydrochlorin. Precorrin 2 + NAD+ <=> Sirohydrochlorin + NADH + H+ (R03947, EC 1.3.1.76). Catalysed by precorrin-2 dehydrogenase: cysG (LI0320).
8. Sirohydrochlorin <=> Siroheme. Reaction R02864. No gene is listed for this step.

De novo pyrimidine biosynthesis, glutamine (+ PRPP) => UMP (module M00051, partly present):
1. L-Glutamine <=> Carbamoyl phosphate. 2 ATP + L-Glutamine + HCO3- + H2O <=> 2 ADP + Orthophosphate + L-Glutamate + Carbamoyl phosphate (R00575, EC 6.3.5.5). Catalysed by carbamoyl-phosphate synthase large subunit: carB (LI0939); carbamoyl-phosphate synthase small subunit: carA (LI0990).
2. Carbamoyl phosphate <=> N-Carbamoyl-L-aspartate. Carbamoyl phosphate + L-Aspartate <=> Orthophosphate + N-Carbamoyl-L-aspartate (R01397, EC 2.1.3.2). Catalysed by aspartate carbamoyltransferase catalytic subunit: pyrB (LI0818).
3. N-Carbamoyl-L-aspartate <=> (S)-Dihydroorotate. (S)-Dihydroorotate + H2O <=> N-Carbamoyl-L-aspartate (R01993, EC 3.5.2.3). Catalysed by dihydroorotase: pyrC (LI0819).
4. (S)-Dihydroorotate <=> Orotate. (S)-Dihydroorotate + NAD+ <=> Orotate + H+ + NADH (R01869, EC 1.3.1.14). Catalysed by dihydroorotate dehydrogenase electron transfer subunit: pyrDII (LI0713); dihydroorotate dehydrogenase (NAD+) catalytic subunit: pyrD (LI0712).
5. Orotate + 5-Phospho-alpha-D-ribose 1-diphosphate <=> Orotidine 5'-phosphate. Orotidine 5'-phosphate + Diphosphate <=> Orotate + 5-Phospho-alpha-D-ribose 1-diphosphate (R01870, EC 2.4.2.10). Catalysed by orotate phosphoribosyltransferase: pyrE (LI0998).
6. Orotidine 5'-phosphate <=> UMP. Orotidine 5'-phosphate <=> UMP + CO2 (R00965, EC 4.1.1.23). Catalysed by orotidine-5'-phosphate decarboxylase: pyrF (LI0311).

Tryptophan biosynthesis, chorismate => tryptophan (module M00023, partly present):
1. Chorismate <=> Anthranilate. Reaction R00985 or R00986. No gene is listed for this step.
2. Anthranilate <=> N-(5-Phospho-D-ribosyl)anthranilate. N-(5-Phospho-D-ribosyl)anthranilate + Diphosphate <=> Anthranilate + 5-Phospho-alpha-D-ribose 1-diphosphate (R01073, EC 2.4.2.18). Catalysed by anthranilate phosphoribosyltransferase: trpD (LI0414).
3. N-(5-Phospho-D-ribosyl)anthranilate <=> 1-(2-Carboxyphenylamino)-1-deoxy-D-ribulose 5-phosphate (R03509, EC 5.3.1.24). Catalysed by phosphoribosylanthranilate isomerase: trpF (LI0412).
4. 1-(2-Carboxyphenylamino)-1-deoxy-D-ribulose 5-phosphate <=> Indoleglycerol phosphate. 1-(2-Carboxyphenylamino)-1-deoxy-D-ribulose 5-phosphate <=> Indoleglycerol phosphate + CO2 + H2O (R03508, EC 4.1.1.48). Catalysed by indole-3-glycerol phosphate synthase: trpC_2 (LI0413).
5. Indoleglycerol phosphate <=> L-Tryptophan. L-Serine + Indoleglycerol phosphate <=> L-Tryptophan + D-Glyceraldehyde 3-phosphate + H2O (R02722, EC 4.2.1.20). Catalysed by tryptophan synthase alpha chain: trpA (LI0410); tryptophan synthase beta chain: trpB (LI0411).

Fatty acid biosynthesis, initiation (module M00082, partly present):
1. Acetyl-CoA <=> Malonyl-CoA. ATP + Acetyl-CoA + HCO3- <=> ADP + Orthophosphate + Malonyl-CoA (R00742, EC 6.4.1.2). Catalysed by acetyl-CoA carboxylase carboxyl transferase subunit alpha: LI0489.
2. Malonyl-CoA <=> Malonyl-[acyl-carrier protein]. Malonyl-CoA + Acyl-carrier protein <=> CoA + Malonyl-[acyl-carrier protein] (R01626, EC 2.3.1.39). Catalysed by [acyl-carrier-protein] S-malonyltransferase: fabD (LI0227).
3. From the substrate of step 1: Acetyl-CoA <=> Acetyl-[acyl-carrier protein]. Reaction R01624. No gene is listed for this step.
4. Acetyl-[acyl-carrier protein] + Malonyl-[acyl-carrier protein] <=> Acetoacetyl-[acp]. Reaction R04355 (fabF_fabB), as in step 1 of module M00083.
* Alternative to steps 3-4: Acetyl-CoA + Malonyl-[acyl-carrier protein] <=> Acetoacetyl-[acp]. Acetyl-CoA + Malonyl-[acyl-carrier protein] <=> Acetoacetyl-[acp] + CoA + CO2 (R10707, EC 2.3.1.180). Catalysed by 3-oxoacyl-[acyl-carrier-protein] synthase III: fabH (LI0162).

Adenine ribonucleotide degradation, AMP => Urate (module M00958, partly present):
1. AMP <=> IMP. Reaction R00181. No gene is listed for this step.
2. IMP <=> Inosine. IMP + H2O <=> Inosine + Orthophosphate (R01126, EC 3.1.3.5). Catalysed by 5'/3'-nucleotidase: surE (LI0762); 5'-nucleotidase / UDP-sugar diphosphatase: LI1171.
3. From the substrate of step 1: AMP <=> Adenosine. AMP + H2O <=> Adenosine + Orthophosphate (R00183, EC 3.1.3.5). Catalysed by 5'/3'-nucleotidase: surE; 5'-nucleotidase / UDP-sugar diphosphatase: LI1171.
4. Adenosine <=> Inosine. Adenosine + H2O <=> Inosine + Ammonia (R01560, EC 3.5.4.4). Catalysed by purine-nucleoside/S-methyl-5'-thioadenosine phosphorylase / adenosine deaminase: LI0769.
5. Inosine <=> Hypoxanthine. Inosine + Orthophosphate <=> Hypoxanthine + alpha-D-Ribose 1-phosphate (R01863, EC 2.4.2.1). Catalysed by purine-nucleoside/S-methyl-5'-thioadenosine phosphorylase / adenosine deaminase: LI0769.
6. Hypoxanthine <=> Xanthine. Reaction R01768 or R01769. No gene is listed for this step.
7. Xanthine <=> Urate. Reaction R02103 or R02107. No gene is listed for this step.

UDP-ManNAc3NAcA biosynthesis, UDP-GlcNAc => UDP-ManNAc3NAcA (module M01035, partly present):
1. UDP-N-acetyl-alpha-D-glucosamine <=> UDP-N-acetyl-2-amino-2-deoxy-D-glucuronate. UDP-N-acetyl-alpha-D-glucosamine + 2 NAD+ + H2O <=> UDP-N-acetyl-2-amino-2-deoxy-D-glucuronate + 2 NADH + 2 H+ (R00421, EC 1.1.1.136). Catalysed by UDP-N-acetyl-D-glucosamine/UDP-N-acetyl-D-galactosamine dehydrogenase: LIC093.
2. UDP-N-acetyl-2-amino-2-deoxy-D-glucuronate <=> UDP-2-acetamido-2-deoxy-alpha-D-ribo-hex-3-uluronate. UDP-N-acetyl-2-amino-2-deoxy-D-glucuronate + NAD+ <=> UDP-2-acetamido-2-deoxy-alpha-D-ribo-hex-3-uluronate + NADH + H+ (R10140, EC 1.1.1.335). Catalysed by UDP-N-acetyl-2-amino-2-deoxyglucuronate dehydrogenase: LIC097.
3. UDP-2-acetamido-2-deoxy-alpha-D-ribo-hex-3-uluronate <=> UDP-2-acetamido-3-amino-2,3-dideoxy-alpha-D-glucuronate. UDP-2-acetamido-2-deoxy-alpha-D-ribo-hex-3-uluronate + L-Glutamate <=> UDP-2-acetamido-3-amino-2,3-dideoxy-alpha-D-glucuronate + 2-Oxoglutarate (R10141, EC 2.6.1.98). Catalysed by UDP-2-acetamido-2-deoxy-ribo-hexuluronate aminotransferase: LIC095.
4. UDP-2-acetamido-3-amino-2,3-dideoxy-alpha-D-glucuronate <=> UDP-2,3-diacetamido-2,3-dideoxy-alpha-D-glucuronate. Acetyl-CoA + UDP-2-acetamido-3-amino-2,3-dideoxy-alpha-D-glucuronate <=> CoA + UDP-2,3-diacetamido-2,3-dideoxy-alpha-D-glucuronate (R10100, EC 2.3.1.201). Catalysed by UDP-2-acetamido-3-amino-2,3-dideoxy-glucuronate N-acetyltransferase: LIC094.
5. UDP-2,3-diacetamido-2,3-dideoxy-alpha-D-glucuronate <=> UDP-2,3-diacetamido-2,3-dideoxy-alpha-D-mannuronate. Reaction R09600. No gene is listed for this step.

Methionine degradation (module M00035, partly present):
1. L-Methionine <=> S-Adenosyl-L-methionine. Orthophosphate + Diphosphate + S-Adenosyl-L-methionine <=> ATP + L-Methionine + H2O (R00177, EC 2.5.1.6). Catalysed by S-adenosylmethionine synthetase: metK (LI0726).
2. S-Adenosyl-L-methionine <=> S-Adenosyl-L-homocysteine. S-Adenosyl-L-methionine + DNA cytosine <=> S-Adenosyl-L-homocysteine + 5-Methylcytosine in DNA (R04858, EC 2.1.1.37). Catalysed by DNA (cytosine-5)-methyltransferase 1: LI0389.
3. S-Adenosyl-L-homocysteine <=> L-Homocysteine. S-Adenosyl-L-homocysteine + H2O <=> Adenosine + L-Homocysteine (R00192, EC 3.13.2.1). Catalysed by adenosylhomocysteinase: ahcY (LI0670).
4. L-Serine + L-Homocysteine <=> L-Cystathionine. Reaction R01290. No gene is listed for this step.

Thiamine salvage pathway, HMP/HET => TMP (module M00899, partly present):
1. 5-(2-Hydroxyethyl)-4-methylthiazole <=> 4-Methyl-5-(2-phosphooxyethyl)thiazole. Reaction R04448. No gene is listed for this step.
2. New starting compound: 4-Amino-5-hydroxymethyl-2-methylpyrimidine <=> 4-Amino-2-methyl-5-(phosphooxymethyl)pyrimidine. ATP + 4-Amino-5-hydroxymethyl-2-methylpyrimidine <=> ADP + 4-Amino-2-methyl-5-(phosphooxymethyl)pyrimidine (R03471, EC 2.7.1.49). Catalysed by hydroxymethylpyrimidine/phosphomethylpyrimidine kinase: thiD.
3. 4-Amino-2-methyl-5-(phosphooxymethyl)pyrimidine <=> 4-Amino-5-hydroxymethyl-2-methylpyrimidine diphosphate. Reaction R04509 (thiD), as in step 7 of module M00127.
4. 4-Amino-5-hydroxymethyl-2-methylpyrimidine diphosphate + 4-Methyl-5-(2-phosphooxyethyl)thiazole <=> Thiamin monophosphate. 4-Amino-5-hydroxymethyl-2-methylpyrimidine diphosphate + 4-Methyl-5-(2-phosphooxyethyl)thiazole <=> Diphosphate + Thiamin monophosphate (R03223, EC 2.5.1.3). Catalysed by thiamine-phosphate pyrophosphorylase: thiE.

GDP-DDmanHep biosynthesis, sedoheptulose-7P => GDP-DDmanHep (module M01028, partly present):
1. Sedoheptulose 7-phosphate <=> D-glycero-alpha-D-manno-Heptose 7-phosphate (R09769, EC 5.3.1.28). Catalysed by D-sedoheptulose 7-phosphate isomerase: gmhA, LIC018.
2. D-glycero-alpha-D-manno-Heptose 7-phosphate <=> D-glycero-alpha-D-manno-Heptose 1,7-bisphosphate. D-glycero-alpha-D-manno-Heptose 7-phosphate + ATP <=> D-glycero-alpha-D-manno-Heptose 1,7-bisphosphate + ADP (R09770, EC 2.7.1.168). Catalysed by D-glycero-alpha-D-manno-heptose-7-phosphate kinase: mvaK1 (LIA008), mvaK1 (LIC011).
3. D-glycero-alpha-D-manno-Heptose 1,7-bisphosphate <=> D-glycero-alpha-D-manno-Heptose 1-phosphate. D-glycero-alpha-D-manno-Heptose 1,7-bisphosphate + H2O <=> D-glycero-alpha-D-manno-Heptose 1-phosphate + Orthophosphate (R09771, EC 3.1.3.83). Catalysed by D-glycero-D-manno-heptose 1,7-bisphosphate phosphatase: hisJ.
4. D-glycero-alpha-D-manno-Heptose 1-phosphate <=> GDP-D-glycero-alpha-D-manno-heptose. Reaction R09772. No gene is listed for this step.

Glycogen degradation, glycogen => glucose-6P (module M00855, partly present):
1. Starch <=> D-Glucose 1-phosphate. Starch + Orthophosphate <=> Amylose + D-Glucose 1-phosphate (R02111, EC 2.4.1.1). Catalysed by glycogen phosphorylase/synthase: glgP (LI0332).
2. D-Glucose 1-phosphate <=> D-Glucose 6-phosphate (R08639, EC 5.4.2.2). Catalysed by phosphomannomutase / phosphoglucomutase: LI0674.

Guanine ribonucleotide degradation, GMP => Urate (module M00959, partly present):
1. GMP <=> Guanosine. GMP + H2O <=> Guanosine + Orthophosphate (R01227, EC 3.1.3.5). Catalysed by 5'/3'-nucleotidase: surE; 5'-nucleotidase / UDP-sugar diphosphatase: LI1171.
2. Guanosine <=> Guanine. Guanosine + Orthophosphate <=> Guanine + alpha-D-Ribose 1-phosphate (R02147, EC 2.4.2.1). Catalysed by purine-nucleoside/S-methyl-5'-thioadenosine phosphorylase / adenosine deaminase: LI0769.
3. Guanine <=> Xanthine. Reaction R01676. No gene is listed for this step.
4. Xanthine <=> Urate. Reaction R02103 or R02107. No gene is listed for this step.

Further reactions:
* Fumarate <=> (S)-Malate. (S)-Malate <=> Fumarate + H2O (R01082, EC 4.2.1.2). Catalysed by fumarate hydratase subunit alpha: fumA (LI0294); fumarate hydratase subunit beta: fumB (LI0293).
* Acetyl-CoA <=> Pyruvate. 2 Reduced ferredoxin + Acetyl-CoA + CO2 + 2 H+ <=> 2 Oxidized ferredoxin + Pyruvate + CoA (R01196, EC 1.2.7.1, 1.2.7.11). Catalysed by 2-oxoglutarate/2-oxoacid ferredoxin oxidoreductase subunit alpha: vorB (LI0790); 2-oxoglutarate/2-oxoacid ferredoxin oxidoreductase subunit beta: porB (LI0791); pyruvate-ferredoxin/flavodoxin oxidoreductase: porA (LI0278).
* Acetyl-CoA <=> Pyruvate. Pyruvate + CoA + Oxidized flavodoxin <=> Acetyl-CoA + CO2 + Reduced flavodoxin (R10866, EC 1.2.8.1). Catalysed by pyruvate-ferredoxin/flavodoxin oxidoreductase: porA.
* Pyruvate <=> Phosphoenolpyruvate. ATP + Pyruvate + H2O <=> AMP + Phosphoenolpyruvate + Orthophosphate (R00199, EC 2.7.9.2). Catalysed by pyruvate, water dikinase: ppsA (LI0025).
* Succinyl-CoA <=> 2-Oxoglutarate. 2 Reduced ferredoxin + Succinyl-CoA + CO2 + 2 H+ <=> 2 Oxidized ferredoxin + 2-Oxoglutarate + CoA (R01197, EC 1.2.7.11, 1.2.7.3). Catalysed by 2-oxoglutarate/2-oxoacid ferredoxin oxidoreductase subunit alpha: vorB; 2-oxoglutarate/2-oxoacid ferredoxin oxidoreductase subunit beta: porB; 2-oxoglutarate ferredoxin oxidoreductase subunit gamma: porB (LI0792).
* 2-Oxoglutarate <=> L-Glutamate. L-Glutamate + NADP+ + H2O <=> 2-Oxoglutarate + Ammonia + NADPH + H+ (R00248, EC 1.4.1.13). Catalysed by glutamate synthase (NADPH) small chain: gltD (LI0325).
* 6-(Hydroxymethyl)-7,8-dihydropterin <=> 6-Hydroxymethyl-7,8-dihydropterin diphosphate. ATP + 6-(Hydroxymethyl)-7,8-dihydropterin <=> AMP + 6-Hydroxymethyl-7,8-dihydropterin diphosphate (R03503, EC 2.7.6.3). Catalysed by 2-amino-4-hydroxy-6-hydroxymethyldihydropteridine diphosphokinase: folk (LI0240).
* 6-(Hydroxymethyl)-7,8-dihydropterin <=> Dihydropteroate. 6-(Hydroxymethyl)-7,8-dihydropterin + 4-Aminobenzoate <=> Dihydropteroate + H2O (R03066, EC 2.5.1.15). Catalysed by dihydropteroate synthase: folP (LI0189).
* 6-Hydroxymethyl-7,8-dihydropterin diphosphate <=> Dihydropteroate. 6-Hydroxymethyl-7,8-dihydropterin diphosphate + 4-Aminobenzoate <=> Diphosphate + Dihydropteroate (R03067, EC 2.5.1.15). Catalysed by dihydropteroate synthase: folP.
* Dihydropteroate <=> Dihydrofolate. ATP + Dihydropteroate + L-Glutamate <=> ADP + Orthophosphate + Dihydrofolate (R02237, EC 6.3.2.12, 6.3.2.17). Catalysed by dihydrofolate synthase / folylpolyglutamate synthase: folC (LI0131).
* 5'-Methylthioadenosine <=> S-Methyl-5-thio-D-ribose 1-phosphate. 5'-Methylthioadenosine + Orthophosphate <=> Adenine + S-Methyl-5-thio-D-ribose 1-phosphate (R01402, EC 2.4.2.28). Catalysed by purine-nucleoside/S-methyl-5'-thioadenosine phosphorylase / adenosine deaminase: LI0769.
* Sirohydrochlorin <=> Cobalt-sirohydrochlorin. Sirohydrochlorin + Cobalt ion <=> Cobalt-sirohydrochlorin + 2 H+ (R05807, EC 4.99.1.3). Catalysed by sirohydrochlorin cobaltochelatase: LI1067.
* Pyruvate <=> (S)-2-Acetolactate. (S)-2-Acetolactate + CO2 <=> 2 Pyruvate (R00226, EC 2.2.1.6). Catalysed by acetolactate synthase I/II/III large subunit: ilv (LI0106).
* 3-Methyl-2-oxobutanoic acid <=> L-Valine. L-Valine + 2-Oxoglutarate <=> 3-Methyl-2-oxobutanoic acid + L-Glutamate (R01214, EC 2.6.1.42). Catalysed by branched-chain amino acid aminotransferase: livE (LI0915), LI0950.
* 2-Oxobutanoate <=> (S)-2-Aceto-2-hydroxybutanoate. Pyruvate + 2-Oxobutanoate <=> (S)-2-Aceto-2-hydroxybutanoate + CO2 (R08648, EC 2.2.1.6). Catalysed by acetolactate synthase I/II/III large subunit: ilv.
* (S)-3-Methyl-2-oxopentanoic acid <=> L-Isoleucine. L-Isoleucine + 2-Oxoglutarate <=> (S)-3-Methyl-2-oxopentanoic acid + L-Glutamate (R02199, EC 2.6.1.42). Catalysed by branched-chain amino acid aminotransferase: livE, LI0950.
* 2-Succinylbenzoate <=> 2-Succinylbenzoyl-CoA. ATP + 2-Succinylbenzoate + CoA <=> AMP + Diphosphate + 2-Succinylbenzoyl-CoA (R04030, EC 6.2.1.26). Catalysed by o-succinylbenzoate---CoA ligase: menE (LI0806).
* 2-Succinylbenzoyl-CoA <=> 1,4-Dihydroxy-2-naphthoyl-CoA. 2-Succinylbenzoyl-CoA <=> 1,4-Dihydroxy-2-naphthoyl-CoA + H2O (R07263, EC 4.1.3.36). Catalysed by naphthoate synthase: menB (LI0807).
* Hydrogenobyrinate a,c diamide <=> Cob(II)yrinate a,c diamide. Hydrogenobyrinate a,c diamide + Cobalt ion + ATP + H2O <=> Cob(II)yrinate a,c diamide + Orthophosphate + ADP + H+ (R05227, EC 6.6.1.2). Catalysed by cobaltochelatase CobS: LI0185.
* L-Histidinol phosphate <=> L-Histidinol. L-Histidinol phosphate + H2O <=> L-Histidinol + Orthophosphate (R03013, EC 3.1.3.15). Catalysed by histidinol-phosphatase (PHP family): hisB (LI0725).
* Hydroxypyruvate <=> D-Glycerate. D-Glycerate + NAD+ <=> Hydroxypyruvate + NADH + H+ (R01388, EC 1.1.1.29). Catalysed by glycerate dehydrogenase: hprA (LI1043).
* alpha-D-Glucose 6-phosphate <=> beta-D-Glucose 6-phosphate (R02739, EC 5.3.1.9). Catalysed by glucose-6-phosphate isomerase: pgi.
* L-Glutamate <=> L-Glutamyl-tRNA(Glu). tRNA(Glu) + L-Glutamate + ATP <=> L-Glutamyl-tRNA(Glu) + Diphosphate + AMP (R05578, EC 6.1.1.17). Catalysed by glutamyl-tRNA synthetase: gltX (LI0462).
* 2-Phosphoglycolate <=> Glycolate. 2-Phosphoglycolate + H2O <=> Glycolate + Orthophosphate (R01334, EC 3.1.3.18). Catalysed by phosphoglycolate phosphatase: gph (LI0364).
* 1,4-Dihydroxy-2-naphthoate + all-trans-Polyprenyl diphosphate <=> Demethylmenaquinol. all-trans-Polyprenyl diphosphate + 1,4-Dihydroxy-2-naphthoate <=> Demethylmenaquinol + Diphosphate + CO2 (R10757, EC 2.5.1.74). Catalysed by 1,4-dihydroxy-2-naphthoate polyprenyltransferase: menA (LI0757), menA (LI0759).
* Demethylmenaquinol <=> Menaquinol. Demethylmenaquinol + S-Adenosyl-L-methionine <=> Menaquinol + S-Adenosyl-L-homocysteine (R09736, EC 2.1.1.163). Catalysed by demethylmenaquinone methyltransferase / 2-methoxy-6-polyprenyl-1,4-benzoquinol methylase: ubiE (LI0017).
* 2-Methoxy-6-all-trans-polyprenyl-1,4-benzoquinol <=> 5-Methoxy-2-methyl-3-(all-trans-polyprenyl)benzene-1,4-diol. S-Adenosyl-L-methionine + 2-Methoxy-6-all-trans-polyprenyl-1,4-benzoquinol <=> S-Adenosyl-L-homocysteine + 5-Methoxy-2-methyl-3-(all-trans-polyprenyl)benzene-1,4-diol (R09737, EC 2.1.1.201). Catalysed by demethylmenaquinone methyltransferase / 2-methoxy-6-polyprenyl-1,4-benzoquinol methylase: ubiE.
* N-Succinyl-2-L-amino-6-oxoheptanedioate <=> N-Succinyl-LL-2,6-diaminoheptanedioate. N-Succinyl-LL-2,6-diaminoheptanedioate + 2-Oxoglutarate <=> N-Succinyl-2-L-amino-6-oxoheptanedioate + L-Glutamate (R04475, EC 2.6.1.17). Catalysed by acetylornithine/N-succinyldiaminopimelate aminotransferase: argD.
* 3-Hydroxy-L-kynurenine <=> 3-Hydroxyanthranilate. 3-Hydroxy-L-kynurenine + H2O <=> 3-Hydroxyanthranilate + L-Alanine (R02668, EC 3.7.1.3). Catalysed by kynureninase: LI0415.
* L-Leucine <=> 4-Methyl-2-oxopentanoate. L-Leucine + 2-Oxoglutarate <=> 4-Methyl-2-oxopentanoate + L-Glutamate (R01090, EC 2.6.1.42). Catalysed by branched-chain amino acid aminotransferase: livE, LI0950.
* Indoleglycerol phosphate <=> Indole. Indoleglycerol phosphate <=> Indole + D-Glyceraldehyde 3-phosphate (R02340, EC 4.2.1.20). Catalysed by tryptophan synthase alpha chain: trpA; tryptophan synthase beta chain: trpB.
* D-4'-Phosphopantothenate <=> (R)-4'-Phosphopantothenoyl-L-cysteine. CTP + D-4'-Phosphopantothenate + L-Cysteine <=> CMP + Diphosphate + (R)-4'-Phosphopantothenoyl-L-cysteine (R04231, EC 6.3.2.5). Catalysed by phosphopantothenoylcysteine decarboxylase / phosphopantothenate---cysteine ligase: LI0582.
* (R)-4'-Phosphopantothenoyl-L-cysteine <=> Pantetheine 4'-phosphate. (R)-4'-Phosphopantothenoyl-L-cysteine <=> Pantetheine 4'-phosphate + CO2 (R03269, EC 4.1.1.36). Catalysed by phosphopantothenoylcysteine decarboxylase / phosphopantothenate---cysteine ligase: LI0582.
* Pantetheine 4'-phosphate <=> Dephospho-CoA. ATP + Pantetheine 4'-phosphate <=> Diphosphate + Dephospho-CoA (R03035, EC 2.7.7.3). Catalysed by pantetheine-phosphate adenylyltransferase: kdtB (LI0282).
* Shikimate <=> Shikimate 3-phosphate. ATP + Shikimate <=> ADP + Shikimate 3-phosphate (R02412, EC 2.7.1.71). Catalysed by shikimate kinase: LI0659.
* 7,8-Dihydroneopterin 3'-triphosphate <=> 6-Pyruvoyltetrahydropterin. 7,8-Dihydroneopterin 3'-triphosphate <=> 6-Pyruvoyltetrahydropterin + Triphosphate (R04286, EC 4.2.3.12). Catalysed by 6-pyruvoyltetrahydropterin/6-carboxytetrahydropterin synthase: LI0258.
* L-Aspartate <=> beta-Alanine. L-Aspartate <=> beta-Alanine + CO2 (R00489, EC 4.1.1.15). Catalysed by glutamate decarboxylase: gad (LI0261).
* Pantothenate <=> D-4'-Phosphopantothenate. ATP + Pantothenate <=> ADP + D-4'-Phosphopantothenate (R03018, EC 2.7.1.33). Catalysed by type III pantothenate kinase: LI0090.
* UDP-glucose <=> Amylose. UDP-glucose + Amylose <=> UDP + Amylose (R00292, EC 2.4.1.11). Catalysed by glycogen phosphorylase/synthase: glgP.
* 8-Amino-7-(carboxyamino)nonanoate <=> Dethiobiotin. 8-Amino-7-(carboxyamino)nonanoate + ATP <=> Dethiobiotin + ADP + Orthophosphate (R12934, EC 6.3.3.3). Catalysed by dethiobiotin synthetase: bioD.
* (S)-1-Pyrroline-5-carboxylate <=> L-Proline. L-Proline + NADP+ <=> (S)-1-Pyrroline-5-carboxylate + NADPH + H+ (R01251, EC 1.5.1.2). Catalysed by pyrroline-5-carboxylate reductase: proC (LI1120).
* (S)-Malate <=> Pyruvate + CO2. (S)-Malate + NADP+ <=> Pyruvate + CO2 + NADPH + H+ (R00216, EC 1.1.1.40). Catalysed by malate dehydrogenase (oxaloacetate-decarboxylating)(NADP+): mdh (LI0351).
* UDP-alpha-D-galactose <=> UDP-glucose. UDP-glucose <=> UDP-alpha-D-galactose (R00291, EC 5.1.3.2). Catalysed by UDP-glucose 4-epimerase: galE (LI0379), galE (LIC023), galE (LIC023-2).
* 1-Acyl-sn-glycerol 3-phosphate <=> Phosphatidate. Phosphatidate + CoA <=> 1-Acyl-sn-glycerol 3-phosphate + Acyl-CoA (R02241, EC 2.3.1.51). Catalysed by 1-acyl-sn-glycerol-3-phosphate acyltransferase: LI0013.
* (S)-1-Pyrroline-5-carboxylate <=> L-Proline. L-Proline + NAD+ <=> (S)-1-Pyrroline-5-carboxylate + NADH + H+ (R01248, EC 1.5.1.2). Catalysed by pyrroline-5-carboxylate reductase: proC.
* UDP-N-acetyl-D-galactosamine <=> UDP-N-acetyl-D-galactosaminuronic acid. UDP-N-acetyl-D-galactosamine + 2 NAD+ + H2O <=> UDP-N-acetyl-D-galactosaminuronic acid + 2 NADH + 2 H+ (R06894, EC 1.1.1.-). Catalysed by UDP-N-acetyl-D-glucosamine/UDP-N-acetyl-D-galactosamine dehydrogenase: LIC093.
* N-Acetylmuramic acid alpha-1-phosphate <=> UDP-N-acetylmuramate. N-Acetylmuramic acid alpha-1-phosphate + UTP <=> UDP-N-acetylmuramate + Diphosphate (R11025, EC 2.7.7.99). Catalysed by N-acetyl-alpha-D-muramate 1-phosphate uridylyltransferase: LIC010.
* 3-Phospho-D-glycerate <=> 3-Phosphonooxypyruvate. 3-Phospho-D-glycerate + NAD+ <=> 3-Phosphonooxypyruvate + NADH + H+ (R01513, EC 1.1.1.95). Catalysed by D-3-phosphoglycerate dehydrogenase / 2-oxoglutarate reductase: serA (LI0671).
* L-Glutamate <=> 4-Aminobutanoate. L-Glutamate <=> 4-Aminobutanoate + CO2 (R00261, EC 4.1.1.15). Catalysed by glutamate decarboxylase: gad.
* UDP-D-xylose <=> UDP-L-arabinose. UDP-L-arabinose <=> UDP-D-xylose (R01473, EC 5.1.3.5). Catalysed by UDP-arabinose 4-epimerase: galE (LI0466).
* Nitrite <=> Ammonia. Ammonia + 2 H2O + 6 Ferricytochrome c <=> Nitrite + 6 Ferrocytochrome c + 6 H+ (R05712, EC 1.7.2.2). Catalysed by nitrite reductase (cytochrome c-552): nrfA (LI1002); cytochrome c nitrite reductase small subunit: napC (LI1001).
* GDP-4-dehydro-6-deoxy-D-mannose <=> GDP-L-fucose. GDP-L-fucose + NADP+ <=> GDP-4-dehydro-6-deoxy-D-mannose + NADPH + H+ (R05692, EC 1.1.1.271). Catalysed by GDP-L-fucose synthase: LIC080.
* D-Ribose 5-phosphate <=> 5-Phospho-alpha-D-ribose 1-diphosphate. ATP + D-Ribose 5-phosphate <=> AMP + 5-Phospho-alpha-D-ribose 1-diphosphate (R01049, EC 2.7.6.1). Catalysed by ribose-phosphate pyrophosphokinase: prsA (LI0736).
* Malonyl-[acyl-carrier protein] + Hexadecanoyl-[acp] <=> 3-Oxostearoyl-[acp]. Hexadecanoyl-[acp] + Malonyl-[acyl-carrier protein] <=> 3-Oxostearoyl-[acp] + Acyl-carrier protein + CO2 (R07762, EC 2.3.1.179). Catalysed by 3-oxoacyl-[acyl-carrier-protein] synthase II: fabF_fabB.
* 3-Oxostearoyl-[acp] <=> (3R)-3-Hydroxyoctadecanoyl-[acyl-carrier protein]. 3-Oxostearoyl-[acp] + NADPH + H+ <=> (3R)-3-Hydroxyoctadecanoyl-[acyl-carrier protein] + NADP+ (R07763, EC 1.1.1.100). Catalysed by 3-oxoacyl-[acyl-carrier protein] reductase: fabG, LI0419.
* (3R)-3-Hydroxyoctadecanoyl-[acyl-carrier protein] <=> (2E)-Octadecenoyl-[acp]. (3R)-3-Hydroxyoctadecanoyl-[acyl-carrier protein] <=> (2E)-Octadecenoyl-[acp] + H2O (R07764, EC 2.3.1.-, 4.2.1.-). Catalysed by 3-hydroxyacyl-[acyl-carrier-protein] dehydratase: fabZ.
* (2E)-Octadecenoyl-[acp] <=> Octadecanoyl-[acyl-carrier protein]. (2E)-Octadecenoyl-[acp] + NADH + H+ <=> Octadecanoyl-[acyl-carrier protein] + NAD+ (R07765, EC 1.3.1.9). Catalysed by enoyl-[acyl-carrier protein] reductase I: fabI.
* CoA <=> Acyl-carrier protein. CoA + Apo-[acyl-carrier protein] <=> Adenosine 3',5'-bisphosphate + Acyl-carrier protein (R01625, EC 2.7.8.7). Catalysed by holo-[acyl-carrier protein] synthase: acpS (LI0731).
* Propanoyl-CoA <=> Propanoyl phosphate. Propanoyl-CoA + Orthophosphate <=> Propanoyl phosphate + CoA (R00921, EC 2.3.1.8). Catalysed by phosphate acetyltransferase: pta.
* Fumarate <=> L-Aspartate. L-Aspartate <=> Fumarate + Ammonia (R00490, EC 4.3.1.1). Catalysed by aspartate ammonia-lyase: aspA (LI0913).
* L-Glutamate <=> L-Glutamine. L-Glutamine + H2O <=> L-Glutamate + Ammonia (R00256, EC 3.5.1.2, 6.3.5.5). Catalysed by carbamoyl-phosphate synthase large subunit: carB; carbamoyl-phosphate synthase small subunit: carA; phosphoribosylformylglycinamidine synthase subunit PurQ / glutaminase: purL.
* L-Glutamate <=> D-Glutamate (R00260, EC 5.1.1.3). Catalysed by glutamate racemase: murI (LI0867).
* 2-Oxoglutarate <=> L-Glutamate. 2 L-Glutamate + NADP+ <=> L-Glutamine + 2-Oxoglutarate + NADPH + H+ (R00114, EC 1.4.1.13). Catalysed by glutamate synthase (NADPH) small chain: gltD.
* Glyoxylate <=> (4R)-4-Hydroxy-2-oxoglutarate. (4R)-4-Hydroxy-2-oxoglutarate <=> Pyruvate + Glyoxylate (R00471, EC 4.1.3.16). Catalysed by 4-hydroxy-2-oxoglutarate aldolase: dapA (LI0108).
* Ammonia <=> Hydroxylamine. Ammonia + NAD+ + H2O <=> Hydroxylamine + NADH + H+ (R00143, EC 1.7.99.1). Catalysed by hydroxylamine reductase: priS (LI1116).
* D-Alanine <=> D-Alanyl-D-alanine. ATP + 2 D-Alanine <=> ADP + Orthophosphate + D-Alanyl-D-alanine (R01150, EC 6.3.2.4). Catalysed by D-alanine-D-alanine ligase: ddlA (LI0682).
* L-Cysteine + [Enzyme]-cysteine <=> [Enzyme]-S-sulfanylcysteine. [Enzyme]-cysteine + L-Cysteine <=> [Enzyme]-S-sulfanylcysteine + L-Alanine (R07460, EC 2.8.1.7). Catalysed by cysteine desulfurase: LI0265.
* 3-Sulfino-L-alanine <=> Hypotaurine. 3-Sulfino-L-alanine <=> Hypotaurine + CO2 (R02466, EC 4.1.1.15). Catalysed by glutamate decarboxylase: gad.
* Taurine <=> L-Cysteate. L-Cysteate <=> Taurine + CO2 (R01682, EC 4.1.1.15). Catalysed by glutamate decarboxylase: gad.
* Phosphoenolpyruvate <=> Pyruvate. Nucleoside triphosphate + Pyruvate <=> NDP + Phosphoenolpyruvate (R02320, EC 2.7.1.40). Catalysed by pyruvate kinase: pykF.
* Oxaloacetate <=> L-Aspartate. L-Aspartate + H2O + Oxygen <=> Oxaloacetate + Ammonia + Hydrogen peroxide (R00357, EC 1.4.3.16). Catalysed by L-aspartate oxidase: nadB.
* Glyoxylate <=> Glycolate. Glycolate + NAD+ <=> Glyoxylate + NADH + H+ (R00717, EC 1.1.1.29). Catalysed by glycerate dehydrogenase: hprA.
* D-Glutamate <=> D-Glutamine. D-Glutamine + H2O <=> D-Glutamate + Ammonia (R01579, EC 3.5.1.2). Catalysed by phosphoribosylformylglycinamidine synthase subunit PurQ / glutaminase: purL.
